Biosynthesis of nucleotide sugars - Mucilaginibacter sp. KACC 22063
KEGG pathway muci01250
Organism: Mucilaginibacter sp. KACC 22063 (Prokaryotes > Bacteria > Bacteroidota > Mucilaginibacter)
Genes are placed on KEGG's reference pathway by orthology. The organism may not use every step.
Only part of this genome's gene assignments is listed here.
Class: Pathway map

Reactions:
UDP-N-acetyl-alpha-D-glucosamine => UDP-N-acetyl-3-(1-carboxyvinyl)-D-glucosamine. Phosphoenolpyruvate + UDP-N-acetyl-alpha-D-glucosamine <=> UDP-N-acetyl-3-(1-carboxyvinyl)-D-glucosamine + Orthophosphate (R00660, EC 2.5.1.7). Catalysed by UDP-N-acetylglucosamine 1-carboxyvinyltransferase: murA (PQ461_13995).
Sedoheptulose 7-phosphate <=> D-glycero-beta-D-manno-Heptose 7-phosphate (R05645, EC 5.3.1.28). Catalysed by D-sedoheptulose 7-phosphate isomerase: gmhA (PQ461_16005).
Sedoheptulose 7-phosphate <=> D-glycero-alpha-D-manno-Heptose 7-phosphate (R09769, EC 5.3.1.28). Catalysed by D-sedoheptulose 7-phosphate isomerase: gmhA.
UDP-glucose <=> UDP-alpha-D-galactose (R00291, EC 5.1.3.2). Catalysed by UDP-glucose 4-epimerase: galE (PQ461_04485).
